Transport [c, ce] in Saccharomyces cerevisiae S288C
Subsystem of Model Exported from COBRA Toolbox (hongzhonglu/yeast_GEM_multi_omics_analysis), a genome-scale metabolic model of Saccharomyces cerevisiae S288C. It holds 30 reactions and 6 genes.

reaction | equation | compartment | EC | gene rule | PMID
(1->3)-beta-D-glucan transport | (1->3)-beta-D-glucan (s_0001) ⇌ (1->3)-beta-D-glucan (s_0002) | cytoplasm | - | - | -
ATP transport, cytoplasm-cell envelope | ATP (s_0434) ⇌ ATP (s_2856) | cytoplasm | - | - | -
ADP transport, cytoplasm-cell envelope | ADP (s_0394) ⇌ ADP (s_3324) | cytoplasm | - | - | -
H+ transport, cytoplasm-cell envelope | H+ (s_0794) ⇌ H+ (s_0793) | cytoplasm | - | - | -
H2O transport, cytoplasm-cell envelope | H2O (s_0803) ⇌ H2O (s_3449) | cytoplasm | - | AQY2 or YLL053C or AQY1 | -
phosphate transport, cytoplasm-cell envelope | phosphate (s_1322) ⇌ phosphate (s_3536) | cytoplasm | - | PHO87 or PHO90 or PHO84 | -
palmitate transport, cell envelope-cytoplasm | palmitate (s_3463) ⇌ palmitate (s_1286) | cytoplasm | - | - | -
palmitoleate transport, cell envelope-cytoplasm | palmitoleate (s_3451) ⇌ palmitoleate (s_1293) | cytoplasm | - | - | -
stearate transport, cell envelope-cytoplasm | stearate (s_3464) ⇌ stearate (s_1449) | cytoplasm | - | - | -
oleate transport, cell envelope-cytoplasm | oleate (s_3459) ⇌ oleate (s_1260) | cytoplasm | - | - | -
icosanoyl-CoA transport, cell envelope-cytoplasm | icosanoyl-CoA (s_2861) ⇌ icosanoyl-CoA (s_2878) | cytoplasm | - | - | -
docosanoyl-CoA transport, cell envelope-cytoplasm | docosanoyl-CoA (s_2863) ⇌ docosanoyl-CoA (s_2880) | cytoplasm | - | - | -
tetracosanoyl-CoA transport, cell envelope-cytoplasm | tetracosanoyl-CoA (s_2865) ⇌ tetracosanoyl-CoA (s_1479) | cytoplasm | - | - | -
hexacosanoyl-CoA transport, cell envelope-cytoplasm | hexacosanoyl-CoA (s_2867) ⇌ hexacosanoyl-CoA (s_0816) | cytoplasm | - | - | -
1-phosphatidyl-1D-myo-inositol 4,5-bisphosphate (1-16:0, 2-16:1) transport, cell envelope-cytoplasm | 1-phosphatidyl-1D-myo-inositol 4,5-bisphosphate (1-16:0, 2-16:1) (s_3408) ⇌ 1-phosphatidyl-1D-myo-inositol 4,5-bisphosphate (1-16:0, 2-16:1) (s_3496) | cytoplasm | - | - | -
1-phosphatidyl-1D-myo-inositol 4,5-bisphosphate (1-16:1, 2-16:1) transport, cell envelope-cytoplasm | 1-phosphatidyl-1D-myo-inositol 4,5-bisphosphate (1-16:1, 2-16:1) (s_3409) ⇌ 1-phosphatidyl-1D-myo-inositol 4,5-bisphosphate (1-16:1, 2-16:1) (s_3499) | cytoplasm | - | - | -
1-phosphatidyl-1D-myo-inositol 4,5-bisphosphate (1-18:0, 2-16:1) transport, cell envelope-cytoplasm | 1-phosphatidyl-1D-myo-inositol 4,5-bisphosphate (1-18:0, 2-16:1) (s_3410) ⇌ 1-phosphatidyl-1D-myo-inositol 4,5-bisphosphate (1-18:0, 2-16:1) (s_3501) | cytoplasm | - | - | -
1-phosphatidyl-1D-myo-inositol 4,5-bisphosphate (1-18:1, 2-16:1) transport, cell envelope-cytoplasm | 1-phosphatidyl-1D-myo-inositol 4,5-bisphosphate (1-18:1, 2-16:1) (s_3411) ⇌ 1-phosphatidyl-1D-myo-inositol 4,5-bisphosphate (1-18:1, 2-16:1) (s_3503) | cytoplasm | - | - | -
1-phosphatidyl-1D-myo-inositol 4,5-bisphosphate (1-16:0, 2-18:1) transport, cell envelope-cytoplasm | 1-phosphatidyl-1D-myo-inositol 4,5-bisphosphate (1-16:0, 2-18:1) (s_3412) ⇌ 1-phosphatidyl-1D-myo-inositol 4,5-bisphosphate (1-16:0, 2-18:1) (s_3505) | cytoplasm | - | - | -
1-phosphatidyl-1D-myo-inositol 4,5-bisphosphate (1-16:1, 2-18:1) transport, cell envelope-cytoplasm | 1-phosphatidyl-1D-myo-inositol 4,5-bisphosphate (1-16:1, 2-18:1) (s_3413) ⇌ 1-phosphatidyl-1D-myo-inositol 4,5-bisphosphate (1-16:1, 2-18:1) (s_3507) | cytoplasm | - | - | -
1-phosphatidyl-1D-myo-inositol 4,5-bisphosphate (1-18:0, 2-18:1) transport, cell envelope-cytoplasm | 1-phosphatidyl-1D-myo-inositol 4,5-bisphosphate (1-18:0, 2-18:1) (s_3414) ⇌ 1-phosphatidyl-1D-myo-inositol 4,5-bisphosphate (1-18:0, 2-18:1) (s_3509) | cytoplasm | - | - | -
1-phosphatidyl-1D-myo-inositol 4,5-bisphosphate (1-18:1, 2-18:1) transport, cell envelope-cytoplasm | 1-phosphatidyl-1D-myo-inositol 4,5-bisphosphate (1-18:1, 2-18:1) (s_3415) ⇌ 1-phosphatidyl-1D-myo-inositol 4,5-bisphosphate (1-18:1, 2-18:1) (s_3511) | cytoplasm | - | - | -
1-phosphatidyl-1D-myo-inositol 4-phosphate (1-16:0, 2-16:1) transport, cell envelope-cytoplasm | 1-phosphatidyl-1D-myo-inositol 4-phosphate (1-16:0, 2-16:1) (s_3325) ⇌ 1-phosphatidyl-1D-myo-inositol 4-phosphate (1-16:0, 2-16:1) (s_3576) | cytoplasm | - | - | -
1-phosphatidyl-1D-myo-inositol 4-phosphate (1-16:1, 2-16:1) transport, cell envelope-cytoplasm | 1-phosphatidyl-1D-myo-inositol 4-phosphate (1-16:1, 2-16:1) (s_3327) ⇌ 1-phosphatidyl-1D-myo-inositol 4-phosphate (1-16:1, 2-16:1) (s_3577) | cytoplasm | - | - | -
1-phosphatidyl-1D-myo-inositol 4-phosphate (1-18:0, 2-16:1) transport, cell envelope-cytoplasm | 1-phosphatidyl-1D-myo-inositol 4-phosphate (1-18:0, 2-16:1) (s_3329) ⇌ 1-phosphatidyl-1D-myo-inositol 4-phosphate (1-18:0, 2-16:1) (s_3578) | cytoplasm | - | - | -
1-phosphatidyl-1D-myo-inositol 4-phosphate (1-18:1, 2-16:1) transport, cell envelope-cytoplasm | 1-phosphatidyl-1D-myo-inositol 4-phosphate (1-18:1, 2-16:1) (s_3331) ⇌ 1-phosphatidyl-1D-myo-inositol 4-phosphate (1-18:1, 2-16:1) (s_3579) | cytoplasm | - | - | -
1-phosphatidyl-1D-myo-inositol 4-phosphate (1-16:0, 2-18:1) transport, cell envelope-cytoplasm | 1-phosphatidyl-1D-myo-inositol 4-phosphate (1-16:0, 2-18:1) (s_3333) ⇌ 1-phosphatidyl-1D-myo-inositol 4-phosphate (1-16:0, 2-18:1) (s_3580) | cytoplasm | - | - | -
1-phosphatidyl-1D-myo-inositol 4-phosphate (1-16:1, 2-18:1) transport, cell envelope-cytoplasm | 1-phosphatidyl-1D-myo-inositol 4-phosphate (1-16:1, 2-18:1) (s_3335) ⇌ 1-phosphatidyl-1D-myo-inositol 4-phosphate (1-16:1, 2-18:1) (s_3581) | cytoplasm | - | - | -
1-phosphatidyl-1D-myo-inositol 4-phosphate (1-18:0, 2-18:1) transport, cell envelope-cytoplasm | 1-phosphatidyl-1D-myo-inositol 4-phosphate (1-18:0, 2-18:1) (s_3337) ⇌ 1-phosphatidyl-1D-myo-inositol 4-phosphate (1-18:0, 2-18:1) (s_3582) | cytoplasm | - | - | -
1-phosphatidyl-1D-myo-inositol 4-phosphate (1-18:1, 2-18:1) transport, cell envelope-cytoplasm | 1-phosphatidyl-1D-myo-inositol 4-phosphate (1-18:1, 2-18:1) (s_3339) ⇌ 1-phosphatidyl-1D-myo-inositol 4-phosphate (1-18:1, 2-18:1) (s_3583) | cytoplasm | - | - | -

Genes: AQY2, YLL053C, AQY1, PHO87, PHO90, PHO84